TRUNC_050 (petemeng/metagenomics-best-practices): pyruvate fermentation to propanoate I
Organism: an organism or community that the file does not name
10 reactions and 3 genes.

- NAD + L-Malate <=> H+ + NADH + Oxaloacetate in the cytosol. (S)-malate:NAD+ oxidoreductase (EC 1.1.1.37), encoded by TRUNC_050__k141_49171_18.
- L-Malate <=> H2O + Fumarate in the cytosol. (S)-malate hydro-lyase (fumarate-forming) (EC 4.2.1.2), encoded by TRUNC_050__k141_22112_12.
- Fumarate + Menaquinol 8 => Succinate + Menaquinone 8 in the cytosol. fumarate reductase (EC 1.3.5.1), encoded by TRUNC_050__k141_16170_11.
- Succinate + Ubiquinone-8 => Fumarate + Ubiquinol-8 in the cytosol. fumarate reductase complex (i.e. FRD, involved in anaerobic respiration, repressed in aerobic respiration) (EC 1.3.5.1), encoded by TRUNC_050__k141_16170_11.
- Fumarate + 2-Demethylmenaquinol 8 => Succinate + 2-Demethylmenaquinone 8 in the cytosol. fumarate reductase (EC 1.3.5.1), encoded by TRUNC_050__k141_16170_11.
- Succinate + Ubiquinone-6 => Fumarate + Ubiquinol-6 in the cytosol. Succinic dehydrogenase (EC 1.3.5.1), encoded by TRUNC_050__k141_16170_11.
- Fumarate + Menaquinol6 => Succinate + Menaquinone6 in the cytosol. fumarate reductase (EC 1.3.5.1), encoded by TRUNC_050__k141_16170_11.
- Fumarate [cytosol] + mql7 [extracellular space] <=> Succinate [cytosol] + Menaquinone 7 [extracellular space]. succinate dehydrogenase (menaquinol 7:0 proton) (EC 1.3.5.1), encoded by TRUNC_050__k141_16170_11.
- Fumarate [cytosol] + methymenaquinol 7 [extracellular space] => Succinate [cytosol] + methylmenaquinone 7 [extracellular space]. succinate dehydrogenase (methylmenaquinol 7: 0proton) (EC 1.3.5.1), encoded by TRUNC_050__k141_16170_11.
- NAD + 3-(3,5-Diiodo-4-hydroxyphenyl)lactate <=> H+ + NADH + 3,5-Diiodo-4-hydroxyphenylpyruvate in the cytosol. 3-(3,5-Diiodo-4-hydroxyphenyl)lactate:NAD+ oxidoreductase (EC 1.1.1.37), encoded by TRUNC_050__k141_49171_18.